1496.6005.PATRIC.KEGGprot.bhi (csbl/cdifficile_diet_interactions): Biosynthesis of unsaturated fatty acids
Organism: an organism or community that the file does not name
11 reactions and 5 genes.
The model file names no subsystems; reactions are grouped by the subsystem or pathway that their identifiers have in BiGG, VMH, KEGG or MetaCyc, so a group may be only a fragment of its pathway.
Gene identifiers with a prefix, such as cdc:CD196_1042, appear to be sequence matches in KEGG and can belong to other species.

reaction | equation | compartment | EC | gene rule | PMID
rxn07573 | 3-Oxostearoyl-CoA + NADPH + H+ ⇌ 3-Hydroxystearoyl-CoA + NADP | cytosol | 1.1.1.- | cdc:CD196_1042 or dwd:DSCW_59070 or cdc:CD196_2416 or bhy:BHWA1_00910 | -
rxn11714 | (5Z,8Z,11Z,14Z,17Z)-Icosapentaenoyl-CoA + H2O → Eicosapentaenoic acid + CoA + H+ | cytosol | 3.1.2.2 | rst:ATY39_10555 | -
rxn11717 | 8,11,14-Icosatrienoyl-CoA + H2O → 8,11,14-Icosatrienoate + CoA + H+ | cytosol | 3.1.2.2 | rst:ATY39_10555 | -
Arachidoyl-Coa Hydrolase | Icosanoyl-CoA + H2O → Arachidic acid + CoA + H+ | cytosol | 3.1.2.2 | rst:ATY39_10555 | -
Oleoyl-CoA hydrolase | Oleoyl-CoA + H2O → Oleate + CoA + H+ | cytosol | 3.1.2.-, 3.1.2.2 | rst:ATY39_10555 | -
rxn11713 | alpha-Linolenoyl-CoA + H2O → Linolenate + CoA + H+ | cytosol | 3.1.2.2 | rst:ATY39_10555 | -
Stearoyl-CoA hydrolase | strcoa + H2O → ocdca + CoA + H+ | cytosol | 3.1.2.2 | rst:ATY39_10555 | -
rxn11715 | (4Z,7Z,10Z,13Z,16Z,19Z)-Docosahexaenoyl-CoA + H2O → Docosahexaenoic acid + CoA + H+ | cytosol | 3.1.2.2 | rst:ATY39_10555 | -
LINOLEOYL-RXN | Linoleoyl-CoA + H2O → Linoleate + CoA + H+ | cytosol | 3.1.2.-, 3.1.2.2 | rst:ATY39_10555 | -
rxn11716 | gamma-Linolenoyl-CoA + H2O → Gamolenic acid + CoA + H+ | cytosol | 3.1.2.2 | rst:ATY39_10555 | -
R08183 | Arachidonyl-CoA + H2O → Arachidonate + CoA + H+ | cytosol | 3.1.2.2 | rst:ATY39_10555 | -

Genes: cdc:CD196_1042, dwd:DSCW_59070, cdc:CD196_2416, bhy:BHWA1_00910, rst:ATY39_10555